Transport, triacylglycerol in Phaeodactylum tricornutum CCAP 1055/1
Subsystem of BOFsensitivity_Pt (jdtibochab/sensitivityAnalysis), a genome-scale metabolic model of Phaeodactylum tricornutum CCAP 1055/1. It holds 8 reactions.

1. Lipid body accumulation TAG(16:1(9Z)/16:1(9Z)/18:1(9Z)); plastid to cytosol (TAG_HDE_HDE_OLEt_h)
   Triacylglycerol (16:1(9Z)/16:1(9Z)/18:1(9Z)) [chloroplast] -> Triacylglycerol (16:1(9Z)/16:1(9Z)/18:1(9Z)) [cytosol]

2. Lipid body accumulation TAG(16:1(9Z)/16:1(9Z)/16:0); plastid to cytosol (TAG_HDE_HDE_PALMt_h)
   Triacylglycerol (16:1(9Z)/16:1(9Z)/16:0) [chloroplast] -> Triacylglycerol (16:1(9Z)/16:1(9Z)/16:0) [cytosol]

3. Lipid body accumulation TAG(16:1(9Z)/16:0/18:1(9Z)); plastid to cytosol (TAG_HDE_PALM_OLEt_h)
   Triacylglycerol (16:1(9Z)/16:0/18:1(9Z)) [chloroplast] -> Triacylglycerol (16:1(9Z)/16:0/18:1(9Z)) [cytosol]

4. Lipid body accumulation TAG(18:1(9Z)/16:1(9Z)/18:1(9Z)); plastid to cytosol (TAG_OLE_HDE_OLEt_h)
   Triacylglycerol (18:1(9Z)/16:1(9Z)/18:1(9Z)) [chloroplast] -> Triacylglycerol (18:1(9Z)/16:1(9Z)/18:1(9Z)) [cytosol]

5. Lipid body accumulation TAG(18:1(9Z)/16:0/16:1(9Z)); plastid to cytosol (TAG_OLE_PALM_HDEt_h)
   Triacylglycerol (18:1(9Z)/16:0/16:1(9Z)) [chloroplast] -> Triacylglycerol (18:1(9Z)/16:0/16:1(9Z)) [cytosol]

6. Lipid body accumulation TAG(18:1(9Z)/16:0/16:0); plastid to cytosol (TAG_OLE_PALM_PALMt_h)
   Triacylglycerol (18:1(9Z)/16:0/16:0) [chloroplast] -> Triacylglycerol (18:1(9Z)/16:0/16:0) [cytosol]

7. Lipid body accumulation TAG(18:1(9Z)/16:1(9Z)/16:1(9Z)); plastid to cytosol (TAG_OLE_HDE_HDEt_h)
   Triacylglycerol (18:1(9Z)/16:1(9Z)/16:1(9Z)) [chloroplast] -> Triacylglycerol (18:1(9Z)/16:1(9Z)/16:1(9Z)) [cytosol]

8. Lipid body accumulation TAG(16:1(9Z)/16:0/16:0); plastid to cytosol (TAG_HDE_PALM_PALMt_h)
   Triacylglycerol (16:1(9Z)/16:0/16:0) [chloroplast] -> Triacylglycerol (16:1(9Z)/16:0/16:0) [cytosol]